iFF708 (27410/27410-group-assigment-group_3): Reactions with no subsystem (part 3 of 4)
Organism: Saccharomyces cerevisiae S288C
804 reactions and 512 genes.

392. Inositolphosphotransferase 1
   1-phosphatidyl-1D-myo-inositols_C11H17O13PR2 + mannose-inositol-P-ceramide => inositol-mannose-P-inositol-P-ceramide  (cytosol)
   Genes: IPT1 [YDR072C]

393. Mannosyl phosphorylinositol ceramide synthase SUR1
   GDP-mannose_C16H25N5O16P2 + inositol-phosphoryl-ceramide => mannose-inositol-P-ceramide  (cytosol)
   Genes: SUR1 [YPL057C]

394. Ceramide synthase
   C240-CoA + phytosphingosine_C18H39NO3 => Ceramide-2 + coenzyme A_C21H36N7O16P3S  (cytosol)

395. Sphingoid long chain base kinase 4
   ATP_C10H16N5O13P3 + phytosphingosine_C18H39NO3 => ADP_C10H15N5O10P2 + phytosphingosine 1-phosphate_C18H40NO6P  (cytosol)
   Genes: LCB4 [YOR171C]

396. Sphingoid long chain base kinase 5
   ATP_C10H16N5O13P3 + phytosphingosine_C18H39NO3 => ADP_C10H15N5O10P2 + phytosphingosine 1-phosphate_C18H40NO6P  (cytosol)
   Genes: LCB5 [YLR260W]

397. Sphingoid long chain base kinase 4
   ATP_C10H16N5O13P3 + sphinganine_C18H39NO2 => ADP_C10H15N5O10P2 + sphinganine 1-phosphate_C18H40NO5P  (cytosol)
   Genes: LCB4 [YOR171C]

398. Sphingosine-1-phosphate phosphatase 1
   sphinganine 1-phosphate_C18H40NO5P => phosphate_H3O4P + sphinganine_C18H39NO2  (cytosol)
   Genes: LCB3 [YJL134W]

399. Sphingoid long chain base kinase 5
   ATP_C10H16N5O13P3 + sphinganine_C18H39NO2 => ADP_C10H15N5O10P2 + sphinganine 1-phosphate_C18H40NO5P  (cytosol)
   Genes: LCB5 [YLR260W]

400. Dihydrosphingosine 1-phosphate phosphatase
   sphinganine 1-phosphate_C18H40NO5P => phosphate_H3O4P + sphinganine_C18H39NO2  (cytosol)
   Genes: YSR3 [YKR053C]

401. Sphingosine-1-phosphate lyase
   sphinganine 1-phosphate_C18H40NO5P => C16 aldehydes + ethanolamine phosphate_C2H8NO4P  (cytosol)
   Genes: DPL1 [YDR294C]

402. Serine palmitoyltransferase 1
   L-serine_C3H7NO3 + palmitoyl-CoA_C37H66N7O17P3S => CO2_CO2 + coenzyme A_C21H36N7O16P3S + 3-dehydrosphinganine_C18H37NO2  (cytosol)
   Genes: LCB1 [YMR296C]

403. L-serine dehydratase
   L-serine_C3H7NO3 => NH3_H3N + pyruvate_C3H4O3  (cytosol)
   Genes: CHA1 [YCL064C]

404. Pyruvate decarboxylase isozyme 3
   pyruvate_C3H4O3 => acetaldehyde_C2H4O + CO2_CO2  (cytosol)
   Genes: PDC6 [YGR087C]

405. Pyruvate decarboxylase isozyme 2
   pyruvate_C3H4O3 => acetaldehyde_C2H4O + CO2_CO2  (cytosol)
   Genes: PDC5 [YLR134W]

406. Pyruvate decarboxylase isozyme 1
   pyruvate_C3H4O3 => acetaldehyde_C2H4O + CO2_CO2  (cytosol)
   Genes: PDC1 [YLR044C]

407. Probable alanine aminotransferase
   L-glutamate_C5H9NO4 + pyruvate_C3H4O3 <=> L-alanine_C3H7NO2 + 2-oxoglutarate_C5H6O5  (cytosol)
   Genes: ALT2 [YDR111C]

408. Alanine--glyoxylate aminotransferase 1
   glyoxylate_C2H2O3 + L-alanine_C3H7NO2 <=> glycine_C2H5NO2 + pyruvate_C3H4O3  (cytosol)
   Genes: AGX1 [YFL030W]

409. Aminomethyltransferase, mitochondrial
   glycine_C2H5NO2 + NAD(+)_C21H27N7O14P2 + tetrahydrofolate_C19H23N7O6 => 5,10-methylenetetrahydrofolate_C20H23N7O6 + CO2_CO2 + NADH_C21H29N7O14P2 + NH3_H3N  (cytosol)
   Genes: GCV1 [YDR019C]

410. Methylenetetrahydrofolate dehydrogenase [NAD+]
   5,10-methylenetetrahydrofolate_C20H23N7O6 + NAD(+)_C21H27N7O14P2 => 5,10-methenyltetrahydrofolate_C20H21N7O6 + NADH_C21H29N7O14P2  (cytosol)
   Genes: MTD1 [YKR080W]

411. 3-methyl-2-oxobutanoate hydroxymethyltransferase
   5,10-methylenetetrahydrofolate_C20H23N7O6 + 3-methyl-2-oxobutanoate_C5H8O3 => 2-dehydropantoate_C6H10O4 + tetrahydrofolate_C19H23N7O6  (cytosol)
   Genes: ECM31 [YBR176W]

412. 2-dehydropantoate 2-reductase
   NADPH_C21H30N7O17P3 + 2-dehydropantoate_C6H10O4 => (R)-pantoate_C6H12O4 + NADP(+)_C21H28N7O17P3  (cytosol)
   Genes: PAN5 [YHR063C]

413. Formyltetrahydrofolate synthetase
   ATP_C10H16N5O13P3 + formate_CH2O2 + tetrahydrofolate_C19H23N7O6 => ADP_C10H15N5O10P2 + 10-formyltetrahydrofolate_C20H23N7O7 + phosphate_H3O4P  (cytosol)
   Genes: ADE3 [YGR204W]

414. Branched-chain-amino-acid aminotransferase, cytosolic
   L-glutamate_C5H9NO4 + 3-methyl-2-oxobutanoate_C5H8O3 <=> L-isoleucine_C6H13NO2 + 2-oxoglutarate_C5H6O5  (cytosol)
   Genes: BAT2 [YJR148W]

415. Branched-chain-amino-acid aminotransferase, cytosolic
   L-glutamate_C5H9NO4 + 3-methyl-2-oxobutanoate_C5H8O3 <=> L-valine_C5H11NO2 + 2-oxoglutarate_C5H6O5  (cytosol)
   Genes: BAT2 [YJR148W]

416. Branched-chain-amino-acid aminotransferase, cytosolic
   L-glutamate_C5H9NO4 + (2S)-2-isopropyl-3-oxosuccinate_C7H10O5 <=> L-leucine_C6H13NO2 + 2-oxoglutarate_C5H6O5  (cytosol)
   Genes: BAT2 [YJR148W]

417. 2-aminoadipate transaminase
   L-glutamate_C5H9NO4 + 2-oxoadipate_C6H8O5 <=> L-2-aminoadipate_C6H11NO4 + 2-oxoglutarate_C5H6O5  (cytosol)

418. L-aminoadipate-semialdehyde dehydrogenase
   ATP_C10H16N5O13P3 + L-2-aminoadipate_C6H11NO4 + NADPH_C21H30N7O17P3 => AMP_C10H14N5O7P + L-2-aminoadipate 6-semialdehyde_C6H11NO3 + NADP(+)_C21H28N7O17P3 + diphosphate_H4O7P2  (cytosol)
   Genes: LYS2 [YBR115C]

419. Ornithine aminotransferase
   L-ornithine_C5H12N2O2 + 2-oxoglutarate_C5H6O5 => L-glutamate_C5H9NO4 + L-glutamate 5-semialdehyde_C5H9NO3  (cytosol)
   Genes: CAR2 [YLR438W]

420. Histidinol-phosphate aminotransferase
   L-glutamate_C5H9NO4 + 3-(imidazol-4-yl)-2-oxopropyl phosphate_C6H9N2O5P => L-histidinol phosphate_C6H12N3O4P + 2-oxoglutarate_C5H6O5  (cytosol)
   Genes: HIS5 [YIL116W]

421. Histidinol-phosphatase
   L-histidinol phosphate_C6H12N3O4P => L-histidinol_C6H11N3O + phosphate_H3O4P  (cytosol)
   Genes: HIS2 [YFR025C]

422. Histidinol dehydrogenase
   L-histidinol_C6H11N3O + 2 NAD(+)_C21H27N7O14P2 => L-histidine_C6H9N3O2 + 2 NADH_C21H29N7O14P2  (cytosol)
   Genes: HIS4 [YCL030C]

423. Histidyl-tRNA synthetase, mitochondrial
   ATP_C10H16N5O13P3 + L-histidine_C6H9N3O2 + tRNA(His) => AMP_C10H14N5O7P + L-histidyl-tRNA(His) + diphosphate_H4O7P2  (cytosol)
   Genes: HTS1 [YPR033C]

424. HNRNP arginine N-methyltransferase
   L-histidine_C6H9N3O2 + S-adenosyl-L-methionine_C15H22N6O5S => N(pi)-methyl-L-histidine_C7H11N3O2 + S-adenosyl-L-homocysteine_C14H20N6O5S  (cytosol)
   Genes: HMT1 [YBR034C]

425. Aromatic amino acid aminotransferase 2
   L-glutamate_C5H9NO4 + phenylpyruvate_C9H8O3 <=> L-phenylalanine_C9H11NO2 + 2-oxoglutarate_C5H6O5  (cytosol)
   Genes: ARO9 [YHR137W]

426. Aspartate aminotransferase, mitochondrial
   L-glutamate_C5H9NO4 + 3-(4-hydroxyphenyl)pyruvate_C9H8O4 <=> L-tyrosine_C9H11NO3 + 2-oxoglutarate_C5H6O5  (cytosol)
   Genes: AAT1 [YKL106W]

427. Aspartate aminotransferase, cytoplasmic
   L-glutamate_C5H9NO4 + 3-(4-hydroxyphenyl)pyruvate_C9H8O4 <=> L-tyrosine_C9H11NO3 + 2-oxoglutarate_C5H6O5  (cytosol)
   Genes: AAT2 [YLR027C]

428. Phosphoserine aminotransferase
   L-glutamate_C5H9NO4 + 2-oxo-3-hydroxy-4-phosphobutanoate_C4H7O8P <=> O-phospho-4-hydroxy-L-threonine_C4H10NO7P + 2-oxoglutarate_C5H6O5  (cytosol)
   Genes: SER1 [YOR184W]

429. Threonine synthase
   O-phospho-4-hydroxy-L-threonine_C4H10NO7P => 4-hydroxy-L-threonine_C4H9NO4 + phosphate_H3O4P  (cytosol)
   Genes: THR4 [YCR053W]

430. Aromatic amino acid aminotransferase 1
   L-glutamate_C5H9NO4 + 3-(4-hydroxyphenyl)pyruvate_C9H8O4 => L-tyrosine_C9H11NO3 + 2-oxoglutarate_C5H6O5  (cytosol)
   Genes: ARO8 [YGL202W]

431. Aromatic amino acid aminotransferase 2
   L-glutamate_C5H9NO4 + 3-(4-hydroxyphenyl)pyruvate_C9H8O4 => L-tyrosine_C9H11NO3 + 2-oxoglutarate_C5H6O5  (cytosol)
   Genes: ARO9 [YHR137W]

432. Glutamate 5-kinase
   ATP_C10H16N5O13P3 + L-glutamate_C5H9NO4 => ADP_C10H15N5O10P2 + D-alpha-glutamyl phosphate_C5H10NO7P  (cytosol)
   Genes: PRO1 [YDR300C]

433. Gamma-glutamyl phosphate reductase
   D-alpha-glutamyl phosphate_C5H10NO7P + NADPH_C21H30N7O17P3 => L-glutamate 5-semialdehyde_C5H9NO3 + NADP(+)_C21H28N7O17P3 + phosphate_H3O4P  (cytosol)
   Genes: PRO2 [YOR323C]

434. Dihydrofolate synthase
   ATP_C10H16N5O13P3 + dihydropteroate_C14H14N6O3 + L-glutamate_C5H9NO4 => ADP_C10H15N5O10P2 + dihydrofolate_C19H21N7O6 + phosphate_H3O4P  (cytosol)

435. Glutamyl-tRNA synthetase, cytoplasmic
   ATP_C10H16N5O13P3 + L-glutamate_C5H9NO4 => AMP_C10H14N5O7P + L-glutamyl-tRNA(Glu) + diphosphate_H4O7P2  (cytosol)
   Genes: GUS1 [YGL245W]

436. L-serine dehydratase
   L-serine_C3H7NO3 => NH3_H3N + pyruvate_C3H4O3  (cytosol)
   Genes: SDL1 [YIL167W]

437. Serine transacetylase
   acetyl-CoA_C23H38N7O17P3S + L-serine_C3H7NO3 => coenzyme A_C21H36N7O16P3S + O-acetyl-L-serine_C5H9NO4  (cytosol)

438. Tryptophan synthase
   1-(indol-3-yl)glycerol 3-phosphate_C11H14NO6P + L-serine_C3H7NO3 => D-glyceraldehyde 3-phosphate_C3H7O6P + L-tryptophan_C11H12N2O2  (cytosol)
   Genes: TRP5 [YGL026C]

439. Indoleamine 2,3-dioxygenase family protein
   L-tryptophan_C11H12N2O2 + oxygen => L-formylkynurenine_C11H12N2O4  (cytosol)
   Genes: BNA2 [YJR078W]

440. Kynurenine formamidase
   L-formylkynurenine_C11H12N2O4 => formate_CH2O2 + L-kynurenine_C10H12N2O3  (cytosol)

441. Kynureninase
   L-kynurenine_C10H12N2O3 => anthranilate_C7H7NO2 + L-alanine_C3H7NO2  (cytosol)
   Genes: BNA5 [YLR231C]

442. Anthranilate phosphoribosyltransferase
   5-phospho-alpha-D-ribose 1-diphosphate_C5H13O14P3 + anthranilate_C7H7NO2 => N-(5-phospho-D-ribosyl)anthranilate_C12H16NO9P + diphosphate_H4O7P2  (cytosol)
   Genes: TRP4 [YDR354W]

443. N-(5'-phosphoribosyl)anthranilate isomerase
   N-(5-phospho-D-ribosyl)anthranilate_C12H16NO9P => 1-(2-carboxyphenylamino)-1-deoxy-D-ribulose 5-phosphate_C12H16NO9P  (cytosol)
   Genes: TRP1 [YDR007W]

444. Indole-3-glycerol phosphate synthase
   1-(2-carboxyphenylamino)-1-deoxy-D-ribulose 5-phosphate_C12H16NO9P => CO2_CO2 + 1-(indol-3-yl)glycerol 3-phosphate_C11H14NO6P  (cytosol)
   Genes: TRP3 [YKL211C]

445. Kynurenine 3-monooxygenase
   L-kynurenine_C10H12N2O3 + NADPH_C21H30N7O17P3 + oxygen => 3-hydroxykynurenine_C10H12N2O4 + NADP(+)_C21H28N7O17P3  (cytosol)
   Genes: BNA4 [YBL098W]

446. Kynureninase
   3-hydroxykynurenine_C10H12N2O4 => 3-hydroxyanthranilate_C7H7NO3 + L-alanine_C3H7NO2  (cytosol)
   Genes: BNA5 [YLR231C]

447. 3-hydroxyanthranilate 3,4-dioxygenase
   3-hydroxyanthranilate_C7H7NO3 + oxygen => 2-amino-3-carboxymuconate semialdehyde_C7H7NO5  (cytosol)
   Genes: BNA1 [YJR025C]

448. Picolinic acid decarboxylase
   2-amino-3-carboxymuconate semialdehyde_C7H7NO5 => CO2_CO2 + 2-aminomuconic 6-semialdehyde_C6H7NO3  (cytosol)

449. Hypothetical enzyme
   NAD(+)_C21H27N7O14P2 + 2-aminomuconic 6-semialdehyde_C6H7NO3 => NADH_C21H29N7O14P2 + 2-aminomuconate_C6H7NO4  (cytosol)

450. Hypothetical enzyme
   NADPH_C21H30N7O17P3 + 2-aminomuconate_C6H7NO4 => NADP(+)_C21H28N7O17P3 + NH3_H3N + 2-oxoadipate_C6H8O5  (cytosol)

451. D-3-phosphoglycerate dehydrogenase 2
   3-phospho-D-glycerate_C3H7O7P + NAD(+)_C21H27N7O14P2 => 3-phosphonooxypyruvate_C3H5O7P + NADH_C21H29N7O14P2  (cytosol)
   Genes: SER33 [YIL074C]

452. Threonine dehydrogenase
   L-threonine_C4H9NO3 + NAD(+)_C21H27N7O14P2 => acetate_C2H4O2 + glycine_C2H5NO2 + NADH_C21H29N7O14P2  (cytosol)

453. Prephanate dehydrogenase
   NAD(+)_C21H27N7O14P2 + prephenate_C10H10O6 => CO2_CO2 + NADH_C21H29N7O14P2 + 3-(4-hydroxyphenyl)pyruvate_C9H8O4  (cytosol)

454. 4-hydroxyphenylpyruvate dioxygenase
   oxygen + 3-(4-hydroxyphenyl)pyruvate_C9H8O4 => CO2_CO2 + homogentisate_C8H8O4  (cytosol)

455. Homogentisate 1,2-dioxygenase
   homogentisate_C8H8O4 + oxygen => 4-maleylacetoacetate_C8H8O6  (cytosol)

456. Maleyl-acetoacetate isomerase
   4-maleylacetoacetate_C8H8O6 => 4-fumarylacetoacetate_C8H8O6  (cytosol)

457. Fumarylacetoacetase
   4-fumarylacetoacetate_C8H8O6 => acetoacetate_C4H6O3 + fumarate_C4H4O4  (cytosol)

458. Fumarate hydratase, mitochondrial
   fumarate_C4H4O4 <=> malate_C4H6O5  (cytosol)
   Genes: FUM1 [YPL262W]

459. Adenylosuccinate lyase
   (2S)-2-[5-amino-1-(5-phospho-beta-D-ribosyl)imidazole-4-carboxamido]succinic acid_C13H19N4O12P <=> 5-amino-1-(5-phospho-D-ribosyl)imidazole-4-carboxamide_C9H15N4O8P + fumarate_C4H4O4  (cytosol)
   Genes: ADE13 [YLR359W]

460. Argininosuccinate lyase
   N-(L-arginino)succinate_C10H18N4O6 <=> fumarate_C4H4O4 + L-arginine_C6H14N4O2  (cytosol)
   Genes: ARG4 [YHR018C]

461. Arginase
   L-arginine_C6H14N4O2 => L-ornithine_C5H12N2O2 + urea_CH4N2O  (cytosol)
   Genes: CAR1 [YPL111W]

462. Ornithine decarboxylase
   L-ornithine_C5H12N2O2 => CO2_CO2 + putrescine_C4H12N2  (cytosol)
   Genes: SPE1 [YKL184W]

463. Spermidine synthase
   putrescine_C4H12N2 + S-adenosyl-L-methionine_C15H22N6O5S => 5'-S-methyl-5'-thioadenosine_C11H15N5O3S + spermidine_C7H19N3  (cytosol)
   Genes: SPE3 [YPR069C]

464. Spermine synthase
   S-adenosylmethioninamine_C14H23N6O3S + spermidine_C7H19N3 => 5'-S-methyl-5'-thioadenosine_C11H15N5O3S + spermine_C10H26N4  (cytosol)
   Genes: SPE4 [YLR146C]

465. Diamine transaminase
   acetyl-CoA_C23H38N7O17P3S + spermine_C10H26N4 => coenzyme A_C21H36N7O16P3S + N1-acetylspermine_C12H28N4O  (cytosol)

466. Polyamine oxidase
   N1-acetylspermine_C12H28N4O + oxygen => hydrogen peroxide_H2O2 + N1-acetylspermidine_C9H21N3O + 3-aminopropanal_C3H7NO  (cytosol)

467. Polyamine oxidase
   N1-acetylspermidine_C9H21N3O + oxygen => hydrogen peroxide_H2O2 + N-acetylputrescine_C6H14N2O + 3-aminopropanal_C3H7NO  (cytosol)

468. Polyamine oxidase
   N-acetylputrescine_C6H14N2O + oxygen => 4-aminobutanal_C4H9NO + hydrogen peroxide_H2O2 + 3-aminopropanal_C3H7NO  (cytosol)

469. Diamine transaminase
   acetyl-CoA_C23H38N7O17P3S + spermidine_C7H19N3 => coenzyme A_C21H36N7O16P3S + N1-acetylspermidine_C9H21N3O  (cytosol)

470. Allantoicase
   allantoate_C4H8N4O4 <=> (-)-ureidoglycolate_C3H6N2O4 + urea_CH4N2O  (cytosol)
   Genes: DAL2 [YIR029W]

471. Arginyl-tRNA synthetase, cytoplasmic
   ATP_C10H16N5O13P3 + L-arginine_C6H14N4O2 + tRNA(Arg) => AMP_C10H14N5O7P + L-arginyl-tRNA(Arg) + diphosphate_H4O7P2  (cytosol)
   Genes: YDR341C

472. Arginyl-tRNA synthetase, mitochondrial
   ATP_C10H16N5O13P3 + L-arginine_C6H14N4O2 + tRNA(Arg) => AMP_C10H14N5O7P + L-arginyl-tRNA(Arg) + diphosphate_H4O7P2  (cytosol)
   Genes: MSR1 [YHR091C]

473. NAD(+) kinase
   ATP_C10H16N5O13P3 + NAD(+)_C21H27N7O14P2 => ADP_C10H15N5O10P2 + NADP(+)_C21H28N7O17P3  (cytosol)
   Genes: UTR1 [YJR049C]

474. ATP-NADH kinase
   ATP_C10H16N5O13P3 + NAD(+)_C21H27N7O14P2 => ADP_C10H15N5O10P2 + NADP(+)_C21H28N7O17P3  (cytosol)
   Genes: YEF1 [YEL041W]

475. NADH kinase POS5, mitochondrial
   ATP_C10H16N5O13P3 + NAD(+)_C21H27N7O14P2 => ADP_C10H15N5O10P2 + NADP(+)_C21H28N7O17P3  (cytosol)
   Genes: POS5 [YPL188W]

476. NAD+ nucleosidase
   NAD(+)_C21H27N7O14P2 => 5-deoxy-D-ribofuranos-5-yl-ADP_C15H23N5O14P2 + nicotinamide_C6H6N2O  (cytosol)

477. Nicotinate phosphoribosyltransferase
   5-phospho-alpha-D-ribose 1-diphosphate_C5H13O14P3 + nicotinate_C6H5NO2 => nicotinate D-ribonucleotide_C11H14NO9P + diphosphate_H4O7P2  (cytosol)
   Genes: NPT1 [YOR209C]

478. Nicotinamide-nucleotide adenylyltransferase 1
   ATP_C10H16N5O13P3 + nicotinate D-ribonucleotide_C11H14NO9P => deamido-NAD(+)_C21H26N6O15P2 + diphosphate_H4O7P2  (cytosol)
   Genes: NMA1 [YLR328W]

479. Pyridoxamine 5'-phosphate oxidase
   oxygen + pyridoxamine 5'-phosphate_C8H13N2O5P => hydrogen peroxide_H2O2 + NH3_H3N + pyridoxal 5'-phosphate_C8H10NO6P  (cytosol)
   Genes: PDX3 [YBR035C]

480. Hypothetical enzyme
   pyridoxamine 5'-phosphate_C8H13N2O5P => phosphate_H3O4P + pyridoxamine_C8H12N2O2  (cytosol)

481. L-asparaginase 2
   L-asparagine_C4H8N2O3 => L-aspartate_C4H7NO4 + NH3_H3N  (cytosol)
   Genes: ASP3-3 [YLR158C]

482. L-asparaginase 2
   L-asparagine_C4H8N2O3 => L-aspartate_C4H7NO4 + NH3_H3N  (cytosol)
   Genes: ASP3-4 [YLR160C]

483. L-asparaginase 1
   L-asparagine_C4H8N2O3 => L-aspartate_C4H7NO4 + NH3_H3N  (cytosol)
   Genes: ASP1 [YDR321W]

484. CTP synthase 2
   ATP_C10H16N5O13P3 + L-glutamine_C5H10N2O3 + UTP_C9H15N2O15P3 => ADP_C10H15N5O10P2 + CTP_C9H16N3O14P3 + L-glutamate_C5H9NO4 + phosphate_H3O4P  (cytosol)
   Genes: URA8 [YJR103W]

485. Glutaminase A
   L-glutamine_C5H10N2O3 => L-glutamate_C5H9NO4 + NH3_H3N  (cytosol)

486. Glutaminase B
   L-glutamine_C5H10N2O3 => L-glutamate_C5H9NO4 + NH3_H3N  (cytosol)

487. Imidazole glycerol phosphate synthase hisHF
   L-glutamine_C5H10N2O3 + 5-[(5-phospho-1-deoxy-D-ribulos-1-ylamino)methylideneamino]-1-(5-phospho-D-ribosyl)imidazole-4-carboxamide_C15H25N5O15P2 => D-erythro-1-(imidazol-4-yl)glycerol 3-phosphate_C6H11N2O6P + 5-amino-1-(5-phospho-D-ribosyl)imidazole-4-carboxamide_C9H15N4O8P + L-glutamate_C5H9NO4  (cytosol)
   Genes: HIS7 [YBR248C]

488. Imidazoleglycerol-phosphate dehydratase
   D-erythro-1-(imidazol-4-yl)glycerol 3-phosphate_C6H11N2O6P => 3-(imidazol-4-yl)-2-oxopropyl phosphate_C6H9N2O5P  (cytosol)
   Genes: HIS3 [YOR202W]

489. Anthranilate synthase component 1
   chorismate_C10H10O6 + L-glutamine_C5H10N2O3 => anthranilate_C7H7NO2 + L-glutamate_C5H9NO4 + pyruvate_C3H4O3  (cytosol)
   Genes: TRP2 [YER090W]

490. Glutamine amidotransferase
   chorismate_C10H10O6 + L-glutamine_C5H10N2O3 => anthranilate_C7H7NO2 + L-glutamate_C5H9NO4 + pyruvate_C3H4O3  (cytosol)
   Genes: TRP3 [YKL211C]

491. Aminodeoxychorismate synthase
   chorismate_C10H10O6 + L-glutamine_C5H10N2O3 => 4-amino-4-deoxychorismate_C10H11NO5 + L-glutamate_C5H9NO4  (cytosol)
   Genes: ABZ1 [YNR033W]

492. Aminodeoxychorismate lyase
   4-amino-4-deoxychorismate_C10H11NO5 => 4-aminobenzoate_C7H7NO2 + pyruvate_C3H4O3  (cytosol)

493. Dihydropteroate synthase
   4-aminobenzoate_C7H7NO2 + (2-amino-4-hydroxy-7,8-dihydropteridin-6-yl)methyl trihydrogen diphosphate_C7H11N5O8P2 => dihydropteroate_C14H14N6O3 + diphosphate_H4O7P2  (cytosol)
   Genes: FOL1 [YNL256W]

494. Dihydropteroate synthase
   4-aminobenzoate_C7H7NO2 + 2-amino-6-(hydroxymethyl)-7,8-dihydropteridin-4-ol_C7H9N5O2 => dihydropteroate_C14H14N6O3  (cytosol)
   Genes: FOL1 [YNL256W]

495. (DL)-glycerol-3-phosphatase 2
   sn-glycerol 3-phosphate_C3H9O6P => glycerol_C3H8O3 + phosphate_H3O4P  (cytosol)
   Genes: GPP2 [YER062C]

496. Alpha-galactosidase
   3-O-beta-D-galactosyl-sn-glycerol_C9H18O8 <=> D-galactose_C6H12O6 + glycerol_C3H8O3  (cytosol)
   Genes: YBR184W

497. Galactokinase
   ATP_C10H16N5O13P3 + D-galactose_C6H12O6 => ADP_C10H15N5O10P2 + D-galactose 1-phosphate_C6H13O9P  (cytosol)
   Genes: GAL1 [YBR020W]

498. Galactose-1-phosphate uridylyltransferase
   D-galactose 1-phosphate_C6H13O9P + UDP-glucose_C15H24N2O17P2 <=> D-glucose 1-phosphate_C6H13O9P + UDP-D-galactose_C15H24N2O17P2  (cytosol)
   Genes: GAL7 [YBR018C]

499. UDP-glucose 4-epimerase
   UDP-D-galactose_C15H24N2O17P2 <=> UDP-glucose_C15H24N2O17P2  (cytosol)
   Genes: GAL10 [YBR019C]

500. Trehalose synthase complex regulatory subunit TSL1
   alpha-D-glucose 6-phosphate_C6H13O9P + UDP-glucose_C15H24N2O17P2 => alpha,alpha'-trehalose 6-phosphate_C12H23O14P + UDP_C9H14N2O12P2  (cytosol)
   Genes: TSL1 [YML100W]

501. Trehalose synthase complex regulatory subunit TPS3
   alpha-D-glucose 6-phosphate_C6H13O9P + UDP-glucose_C15H24N2O17P2 => alpha,alpha'-trehalose 6-phosphate_C12H23O14P + UDP_C9H14N2O12P2  (cytosol)
   Genes: TPS3 [YMR261C]

502. Glycogen [starch] synthase isoform 1
   UDP-glucose_C15H24N2O17P2 => glycogen_C24H42O21 + UDP_C9H14N2O12P2  (cytosol)
   Genes: GSY1 [YFR015C]

503. Glycogen [starch] synthase isoform 2
   UDP-glucose_C15H24N2O17P2 => glycogen_C24H42O21 + UDP_C9H14N2O12P2  (cytosol)
   Genes: GSY2 [YLR258W]

504. 1,3-beta-glucan synthase component GSC2
   UDP-glucose_C15H24N2O17P2 => 1,3-beta-D-glucan + UDP_C9H14N2O12P2  (cytosol)
   Genes: GSC2 [YGR032W]

505. Glucan 1,3-beta-glucosidase 2
   1,3-beta-D-glucan => alpha-D-glucose_C6H12O6  (cytosol)
   Genes: EXG2 [YDR261C]

506. Hexokinase-2
   alpha-D-glucose_C6H12O6 + ATP_C10H16N5O13P3 => ADP_C10H15N5O10P2 + alpha-D-glucose 6-phosphate_C6H13O9P  (cytosol)
   Genes: HXK2 [YGL253W]

507. Inositol-3-phosphate synthase
   alpha-D-glucose 6-phosphate_C6H13O9P => 1D-myo-inositol 3-phosphate_C6H13O9P  (cytosol)
   Genes: INO1 [YJL153C]

508. Inositol monophosphatase 1
   1D-myo-inositol 3-phosphate_C6H13O9P => myo-inositol_C6H12O6 + phosphate_H3O4P  (cytosol)
   Genes: INM1 [YHR046C]

509. Alpha-galactosidase
   1-alpha-D-galactosyl-myo-inositol_C12H22O11 <=> D-galactose_C6H12O6 + myo-inositol_C6H12O6  (cytosol)
   Genes: YBR184W

510. Alpha-galactosidase
   epimelibiose_C12H22O11 <=> alpha-D-mannose_C6H12O6 + D-galactose_C6H12O6  (cytosol)
   Genes: YBR184W

511. Glucokinase GLK1
   alpha-D-mannose_C6H12O6 + ATP_C10H16N5O13P3 => ADP_C10H15N5O10P2 + D-mannose 6-phosphate_C6H13O9P  (cytosol)
   Genes: GLK1 [YCL040W]

512. Phosphomannomutase
   D-mannose 6-phosphate_C6H13O9P <=> D-mannose 1-phosphate_C6H13O9P  (cytosol)
   Genes: SEC53 [YFL045C]

513. Mannose-1-phosphate guanyltransferase
   D-mannose 1-phosphate_C6H13O9P + GTP_C10H16N5O14P3 => GDP-mannose_C16H25N5O16P2 + diphosphate_H4O7P2  (cytosol)
   Genes: PSA1 [YDL055C]

514. Probable mannosyltransferase KTR4
   beta-D-mannosyldiacetylchitobiosyldiphosphodolichol_C37H66N2O22P2 + 2 GDP-mannose_C16H25N5O16P2 => 2 GDP_C10H15N5O11P2 + alpha-D-mannosyl-beta-D-mannosyl-diacetylchitobiosyldiphosphodolichol_C53H92N2O27P2  (cytosol)
   Genes: KTR4 [YBR199W]

515. Probable mannosyltransferase KTR3
   beta-D-mannosyldiacetylchitobiosyldiphosphodolichol_C37H66N2O22P2 + 2 GDP-mannose_C16H25N5O16P2 => 2 GDP_C10H15N5O11P2 + alpha-D-mannosyl-beta-D-mannosyl-diacetylchitobiosyldiphosphodolichol_C53H92N2O27P2  (cytosol)
   Genes: KTR3 [YBR205W]

516. Glycolipid 2-alpha-mannosyltransferase
   beta-D-mannosyldiacetylchitobiosyldiphosphodolichol_C37H66N2O22P2 + 2 GDP-mannose_C16H25N5O16P2 => 2 GDP_C10H15N5O11P2 + alpha-D-mannosyl-beta-D-mannosyl-diacetylchitobiosyldiphosphodolichol_C53H92N2O27P2  (cytosol)
   Genes: KRE2 [YDR483W]

517. Probable mannosyltransferase YUR1
   beta-D-mannosyldiacetylchitobiosyldiphosphodolichol_C37H66N2O22P2 + 2 GDP-mannose_C16H25N5O16P2 => 2 GDP_C10H15N5O11P2 + alpha-D-mannosyl-beta-D-mannosyl-diacetylchitobiosyldiphosphodolichol_C53H92N2O27P2  (cytosol)
   Genes: YUR1 [YJL139C]

518. Probable mannosyltransferase KTR2
   beta-D-mannosyldiacetylchitobiosyldiphosphodolichol_C37H66N2O22P2 + 2 GDP-mannose_C16H25N5O16P2 => 2 GDP_C10H15N5O11P2 + alpha-D-mannosyl-beta-D-mannosyl-diacetylchitobiosyldiphosphodolichol_C53H92N2O27P2  (cytosol)
   Genes: KTR2 [YKR061W]

519. Alpha-1,2 mannosyltransferase KTR1
   beta-D-mannosyldiacetylchitobiosyldiphosphodolichol_C37H66N2O22P2 + 2 GDP-mannose_C16H25N5O16P2 => 2 GDP_C10H15N5O11P2 + alpha-D-mannosyl-beta-D-mannosyl-diacetylchitobiosyldiphosphodolichol_C53H92N2O27P2  (cytosol)
   Genes: KTR1 [YOR099W]

520. Mannosyltransferase KTR6
   beta-D-mannosyldiacetylchitobiosyldiphosphodolichol_C37H66N2O22P2 + 2 GDP-mannose_C16H25N5O16P2 => 2 GDP_C10H15N5O11P2 + alpha-D-mannosyl-beta-D-mannosyl-diacetylchitobiosyldiphosphodolichol_C53H92N2O27P2  (cytosol)
   Genes: KTR6 [YPL053C]

521. Hexokinase-1
   alpha-D-mannose_C6H12O6 + ATP_C10H16N5O13P3 => ADP_C10H15N5O10P2 + D-mannose 6-phosphate_C6H13O9P  (cytosol)
   Genes: HXK1 [YFR053C]

522. Hexokinase-2
   alpha-D-mannose_C6H12O6 + ATP_C10H16N5O13P3 => ADP_C10H15N5O10P2 + D-mannose 6-phosphate_C6H13O9P  (cytosol)
   Genes: HXK2 [YGL253W]

523. Alpha-galactosidase
   melibiitol_C12H24O11 <=> D-galactose_C6H12O6 + D-sorbitol_C6H14O6  (cytosol)
   Genes: YBR184W

524. CDP-diacylglycerol--inositol 3-phosphatidyltransferase
   CDP-diacylglycerol_C14H19N3O15P2R2 + myo-inositol_C6H12O6 => CMP_C9H14N3O8P + 1-phosphatidyl-1D-myo-inositols_C11H17O13PR2  (cytosol)
   Genes: PIS1 [YPR113W]

525. Phosphatidylinositol kinase homolog TOR1
   ATP_C10H16N5O13P3 + 1-phosphatidyl-1D-myo-inositols_C11H17O13PR2 => ADP_C10H15N5O10P2 + 1-phosphatidyl-1D-myo-inositol 3-phosphates_C11H18O16P2R2  (cytosol)
   Genes: TOR1 [YJR066W]

526. Phosphatidylinositol 4-kinase TOR2
   ATP_C10H16N5O13P3 + 1-phosphatidyl-1D-myo-inositols_C11H17O13PR2 => ADP_C10H15N5O10P2 + 1-phosphatidyl-1D-myo-inositol 3-phosphates_C11H18O16P2R2  (cytosol)
   Genes: TOR2 [YKL203C]

527. Phosphatidylinositol 3-kinase VPS34
   ATP_C10H16N5O13P3 + 1-phosphatidyl-1D-myo-inositols_C11H17O13PR2 => ADP_C10H15N5O10P2 + 1-phosphatidyl-1D-myo-inositol 3-phosphates_C11H18O16P2R2  (cytosol)
   Genes: VPS34 [YLR240W]

528. Phosphatidylinositol 4-kinase PIK1
   ATP_C10H16N5O13P3 + 1-phosphatidyl-1D-myo-inositols_C11H17O13PR2 => ADP_C10H15N5O10P2 + 1-phosphatidyl-1D-myo-inositol 4-phosphates_C11H18O16P2R2  (cytosol)
   Genes: PIK1 [YNL267W]

529. 1-phosphatidylinositol-3-phosphate 5-kinase FAB1
   ATP_C10H16N5O13P3 + 1-phosphatidyl-1D-myo-inositol 4-phosphates_C11H18O16P2R2 => ADP_C10H15N5O10P2 + 1-phosphatidyl-1D-myo-inositol 4,5-bisphosphates_C11H19O19P3R2  (cytosol)
   Genes: FAB1 [YFR019W]

530. 1-phosphatidylinositol-4,5-bisphosphate phosphodiesterase 1
   1-phosphatidyl-1D-myo-inositol 4,5-bisphosphates_C11H19O19P3R2 => diglycerides_C5H6O5R2 + 1D-myo-inositol 1,4,5-trisphosphate_C6H15O15P3  (cytosol)
   Genes: PLC1 [YPL268W]

531. Probable phosphatidylinositol-4-phosphate 5-kinase MSS4
   ATP_C10H16N5O13P3 + 1-phosphatidyl-1D-myo-inositol 4-phosphates_C11H18O16P2R2 => ADP_C10H15N5O10P2 + 1-phosphatidyl-1D-myo-inositol 4,5-bisphosphates_C11H19O19P3R2  (cytosol)
   Genes: MSS4 [YDR208W]

532. Phosphatidylinositol 4-kinase STT4
   ATP_C10H16N5O13P3 + 1-phosphatidyl-1D-myo-inositols_C11H17O13PR2 => ADP_C10H15N5O10P2 + 1-phosphatidyl-1D-myo-inositol 4-phosphates_C11H18O16P2R2  (cytosol)
   Genes: STT4 [YLR305C]

533. Glucan 1,3-beta-glucosidase
   1,3-beta-D-glucan => alpha-D-glucose_C6H12O6  (cytosol)
   Genes: BGL2 [YGR282C]

534. Glucan 1,3-beta-glucosidase I/II
   1,3-beta-D-glucan => alpha-D-glucose_C6H12O6  (cytosol)
   Genes: EXG1 [YLR300W]

535. Glucan 1,3-beta-glucosidase
   1,3-beta-D-glucan => alpha-D-glucose_C6H12O6  (cytosol)
   Genes: SPR1 [YOR190W]

536. 1,3-beta-D-glucan-UDP glucosyltransferase
   UDP-glucose_C15H24N2O17P2 => 1,3-beta-D-glucan + UDP_C9H14N2O12P2  (cytosol)
   Genes: FKS1 [YLR342W]

537. 1,3-beta-glucan synthase component FKS3
   UDP-glucose_C15H24N2O17P2 => 1,3-beta-D-glucan + UDP_C9H14N2O12P2  (cytosol)
   Genes: FKS3 [YMR306W]

538. Glycerol kinase
   ATP_C10H16N5O13P3 + glycerol_C3H8O3 => ADP_C10H15N5O10P2 + sn-glycerol 3-phosphate_C3H9O6P  (cytosol)
   Genes: GUT1 [YHL032C]

539. (DL)-glycerol-3-phosphatase 1
   sn-glycerol 3-phosphate_C3H9O6P => glycerol_C3H8O3 + phosphate_H3O4P  (cytosol)
   Genes: GPP1 [YIL053W]

540. Sterol 24-C-methyltransferase
   S-adenosyl-L-methionine_C15H22N6O5S + zymosterol_C27H44O => fecosterol_C28H46O + S-adenosyl-L-homocysteine_C14H20N6O5S  (cytosol)
   Genes: ERG6 [YML008C]

541. C-8 sterol isomerase
   fecosterol_C28H46O => episterol_C28H46O  (cytosol)
   Genes: ERG2 [YMR202W]

542. C-5 sterol desaturase
   episterol_C28H46O + NADPH_C21H30N7O17P3 + oxygen => 5,7,24(28)-ergostatrienol_C28H45O + NADP(+)_C21H28N7O17P3  (cytosol)
   Genes: ERG3 [YLR056W]

543. Cytochrome P450 61
   5,7,24(28)-ergostatrienol_C28H45O + NADPH_C21H30N7O17P3 + oxygen => ergosta-5,7,22,24(28)-tetraen-3beta-ol_C28H42O + NADP(+)_C21H28N7O17P3  (cytosol)
   Genes: ERG5 [YMR015C]

544. Delta(24(24(1)))-sterol reductase
   ergosta-5,7,22,24(28)-tetraen-3beta-ol_C28H42O + NADPH_C21H30N7O17P3 => ergosterol_C28H44O + NADP(+)_C21H28N7O17P3  (cytosol)
   Genes: ERG4 [YGL012W]

545. cholestenol delta-isomerase
   S-adenosyl-L-methionine_C15H22N6O5S + zymosterol_C27H44O => ergosterol_C28H44O + S-adenosyl-L-homocysteine_C14H20N6O5S  (cytosol)

546. Grouped fatty acid synthesis, cytosolic
   acyl-[acp]_C3H4OSR2 + 8 malonyl-[acp]_C3H3O3SR + 15 NADPH_C21H30N7O17P3 => 8 acyl-carrier protein_HSR + 8 CO2_CO2 + 15 NADP(+)_C21H28N7O17P3 + oleoyl-[acp]_C18H33OSR  (cytosol)
   Genes: ACB1 [YGR037C] and ACC1 [YNR016C] and FAS1 [YKL182W] and FAS2 [YPL231W]

547. Grouped fatty acid synthesis, cytosolic
   acyl-[acp]_C3H4OSR2 + 8 malonyl-[acp]_C3H3O3SR + 14 NADPH_C21H30N7O17P3 => 8 acyl-carrier protein_HSR + 8 CO2_CO2 + alpha-linolenoyl-[acp]_C18H29OSR + 14 NADP(+)_C21H28N7O17P3  (cytosol)
   Genes: ACB1 [YGR037C] and ACC1 [YNR016C] and FAS1 [YKL182W] and FAS2 [YPL231W]

548. Shikimate dehydrogenase
   NADPH_C21H30N7O17P3 + 3-dehydroshikimate_C7H8O5 => NADP(+)_C21H28N7O17P3 + shikimate_C7H10O5  (cytosol)
   Genes: ARO1 [YDR127W]

549. Shikimate kinase
   ATP_C10H16N5O13P3 + shikimate_C7H10O5 => ADP_C10H15N5O10P2 + shikimate 3-phosphate_C7H11O8P  (cytosol)
   Genes: ARO1 [YDR127W]

550. 3-phosphoshikimate 1-carboxyvinyltransferase
   phosphoenolpyruvate_C3H5O6P + shikimate 3-phosphate_C7H11O8P => 5-O-(1-carboxyvinyl)-3-phosphoshikimate_C10H13O10P + phosphate_H3O4P  (cytosol)
   Genes: ARO1 [YDR127W]

551. Chorismate synthase
   5-O-(1-carboxyvinyl)-3-phosphoshikimate_C10H13O10P => chorismate_C10H10O6 + phosphate_H3O4P  (cytosol)
   Genes: ARO2 [YGL148W]

552. Chorismate mutase
   chorismate_C10H10O6 => prephenate_C10H10O6  (cytosol)
   Genes: ARO7 [YPR060C]

553. Prephenate dehydratase
   prephenate_C10H10O6 => CO2_CO2 + phenylpyruvate_C9H8O3  (cytosol)
   Genes: PHA2 [YNL316C]

554. Anthranilate synthase component 2
   chorismate_C10H10O6 => 4-hydroxybenzoate_C7H6O3 + pyruvate_C3H4O3  (cytosol)
   Genes: TRP3 [YKL211C]

555. Geranylgeranyl transferase type-2 subunit beta
   4-hydroxybenzoate_C7H6O3 + all-trans-nonaprenyl diphosphate_C45H76O7P2 => 3-nonaprenyl-4-hydroxybenzoate_C52H78O3 + diphosphate_H4O7P2  (cytosol)
   Genes: BET2 [YPR176C]

556. Phenylacrylic acid decarboxylase
   3-nonaprenyl-4-hydroxybenzoate_C52H78O3 => CO2_CO2 + 2-nonaprenylphenol  (cytosol)
   Genes: PAD1 [YDR538W]

557. 2-octaprenylphenol hydroxylase
   oxygen + 2-nonaprenylphenol => 2-nonaprenyl-6-hydroxyphenol  (cytosol)

558. Dimethyladenosine transferase
   S-adenosyl-L-methionine_C15H22N6O5S + 2-nonaprenyl-6-hydroxyphenol => S-adenosyl-L-homocysteine_C14H20N6O5S + 2-nonaprenyl-6-methoxyphenol_C52H80O2  (cytosol)
   Genes: DIM1 [YPL266W]

559. Hexaprenyl pyrophosphate synthetase, mitochondrial
   4-hydroxybenzoate_C7H6O3 + all-trans-nonaprenyl diphosphate_C45H76O7P2 => 3-nonaprenyl-4-hydroxybenzoate_C52H78O3 + diphosphate_H4O7P2  (cytosol)
   Genes: COQ1 [YBR003W]

560. Para-hydroxybenzoate--polyprenyltransferase, mitochondrial
   4-hydroxybenzoate_C7H6O3 + all-trans-nonaprenyl diphosphate_C45H76O7P2 => 3-nonaprenyl-4-hydroxybenzoate_C52H78O3 + diphosphate_H4O7P2  (cytosol)
   Genes: COQ2 [YNR041C]

561. Protoheme IX farnesyltransferase, mitochondrial
   4-hydroxybenzoate_C7H6O3 + all-trans-nonaprenyl diphosphate_C45H76O7P2 => 3-nonaprenyl-4-hydroxybenzoate_C52H78O3 + diphosphate_H4O7P2  (cytosol)
   Genes: COX10 [YPL172C]

562. Protein farnesyltransferase subunit beta
   4-hydroxybenzoate_C7H6O3 + all-trans-nonaprenyl diphosphate_C45H76O7P2 => 3-nonaprenyl-4-hydroxybenzoate_C52H78O3 + diphosphate_H4O7P2  (cytosol)
   Genes: RAM1 [YDL090C]

563. Dehydrodolichyl diphosphate synthetase
   4-hydroxybenzoate_C7H6O3 + all-trans-nonaprenyl diphosphate_C45H76O7P2 => 3-nonaprenyl-4-hydroxybenzoate_C52H78O3 + diphosphate_H4O7P2  (cytosol)
   Genes: RER2 [YBR002C]

564. Cis-prenyltransferase
   4-hydroxybenzoate_C7H6O3 + all-trans-nonaprenyl diphosphate_C45H76O7P2 => 3-nonaprenyl-4-hydroxybenzoate_C52H78O3 + diphosphate_H4O7P2  (cytosol)
   Genes: SRT1 [YMR101C]

565. Anthranilate synthase component 1
   chorismate_C10H10O6 => 4-hydroxybenzoate_C7H6O3 + pyruvate_C3H4O3  (cytosol)
   Genes: TRP2 [YER090W]

566. Pyrroline-5-carboxylate reductase
   L-1-pyrroline-3-hydroxy-5-carboxylate_C5H7NO3 + NADPH_C21H30N7O17P3 => NADP(+)_C21H28N7O17P3 + trans-4-hydroxy-L-proline_C5H9NO3  (cytosol)
   Genes: PRO3 [YER023W]

567. 5-amino-6-(5-phosphoribosylamino)uracil reductase
   5-amino-6-(5-phosphoribosylamino)uracil_C9H15N4O9P + NADPH_C21H30N7O17P3 => 5-amino-6-(5'-phosphoribitylamino)uracil_C9H17N4O9P + NADP(+)_C21H28N7O17P3  (cytosol)
   Genes: RIB7 [YBR153W]

568. Pyrimidine phosphatase
   5-amino-6-(5'-phosphoribitylamino)uracil_C9H17N4O9P => 4-(1-D-ribitylamino)-5-amino-2,6-dihydroxypyrimidine_C9H16N4O6 + phosphate_H3O4P  (cytosol)

569. Riboflavin synthase alpha chain
   4-(1-D-ribitylamino)-5-amino-2,6-dihydroxypyrimidine_C9H16N4O6 + 3,4-dihydroxy-2-butanone 4-phosphate_C4H9O6P => 6,7-dimethyl-8-(1-D-ribityl)lumazine_C13H18N4O6 + phosphate_H3O4P  (cytosol)
   Genes: RIB5 [YBR256C]

570. Uridine kinase
   GTP_C10H16N5O14P3 + uridine_C9H12N2O6 => GDP_C10H15N5O11P2 + UMP_C9H13N2O9P  (cytosol)
   Genes: URK1 [YNR012W]

571. 5'-nucleotidase
   UMP_C9H13N2O9P => phosphate_H3O4P + uridine_C9H12N2O6  (cytosol)

572. Uridine kinase
   ATP_C10H16N5O13P3 + uridine_C9H12N2O6 => ADP_C10H15N5O10P2 + UMP_C9H13N2O9P  (cytosol)
   Genes: URK1 [YNR012W]

573. Isocitrate dehydrogenase [NADP], cytoplasmic
   oxalosuccinate_C6H6O7 => CO2_CO2 + 2-oxoglutarate_C5H6O5  (cytosol)
   Genes: IDP2 [YLR174W]

574. Isocitrate dehydrogenase [NADP]
   oxalosuccinate_C6H6O7 => CO2_CO2 + 2-oxoglutarate_C5H6O5  (cytosol)
   Genes: IDP3 [YNL009W]

575. 5'-nucleotidase
   dTMP_C10H15N2O8P => phosphate_H3O4P + thymidine_C10H14N2O5  (cytosol)

576. Thymidine (deoxyuridine) kinase
   ATP_C10H16N5O13P3 + thymidine_C10H14N2O5 => ADP_C10H15N5O10P2 + dTMP_C10H15N2O8P  (cytosol)

577. Cystathionine gamma-lyase
   L-cystathionine_C7H14N2O4S => L-cysteine_C3H7NO2S + NH3_H3N + 2-oxobutanoate_C4H6O3  (cytosol)
   Genes: CYS3 [YAL012W]

578. Diphthine synthase
   2-(3-amino-3-carboxypropyl)-L-histidine_C10H16N4O4 + S-adenosyl-L-methionine_C15H22N6O5S => 2-[3-carboxy-3-(methylammonio)propyl]-L-histidine_C11H18N4O4 + S-adenosyl-L-homocysteine_C14H20N6O5S  (cytosol)
   Genes: DPH5 [YLR172C]

579. Uroporphyrinogen-III C-methyltransferase
   S-adenosyl-L-methionine_C15H22N6O5S + uroporphyrinogen III_C40H44N4O16 => S-adenosyl-L-homocysteine_C14H20N6O5S + sirohydrochlorin_C42H46N4O16  (cytosol)
   Genes: MET1 [YKR069W]

580. Phosphatidylserine decarboxylase proenzyme 2
   phosphatidylserine_C8H12NO10PR2 => CO2_CO2 + phosphatidylethanolamines_C7H12NO8PR2  (cytosol)
   Genes: PSD2 [YGR170W]

581. L-threonine dehydratase
   L-threonine_C4H9NO3 => NH3_H3N + 2-oxobutanoate_C4H6O3  (cytosol)
   Genes: CHA1 [YCL064C]

582. 5'-nucleotidase
   IMP_C10H13N4O8P => inosine_C10H12N4O5 + phosphate_H3O4P  (cytosol)

583. (DL)-glycerol-3-phosphatase 2
   thiamin monophosphate_C12H17N4O4PS => phosphate_H3O4P + thiamin_C12H17N4OS  (cytosol)

584. Thiamine pyrophosphokinase
   ATP_C10H16N5O13P3 + thiamin_C12H17N4OS => AMP_C10H14N5O7P + thiamin diphosphate_C12H18N4O7P2S  (cytosol)
   Genes: THI80 [YOR143C]

585. Thiamine pyrophosphokinase
   ATP_C10H16N5O13P3 + thiamin diphosphate_C12H18N4O7P2S => ADP_C10H15N5O10P2 + thiamin triphosphate_C12H19N4O10P3S  (cytosol)
   Genes: THI80 [YOR143C]

586. Phosphofructokinase 1
   ATP_C10H16N5O13P3 + sedoheptulose 7-phosphate_C7H15O10P => ADP_C10H15N5O10P2 + sedoheptulose 1,7-bisphosphate_C7H16O13P2  (cytosol)
   Genes: PFK1 [YGR240C]

587. N-terminal acetyltransferase A complex subunit NAT1
   acetyl-CoA_C23H38N7O17P3S + peptide => coenzyme A_C21H36N7O16P3S + Nalpha-acetylpeptide  (cytosol)
   Genes: NAT1 [YDL040C]

588. N-terminal acetyltransferase 2
   acetyl-CoA_C23H38N7O17P3S + peptide => coenzyme A_C21H36N7O16P3S + Nalpha-acetylpeptide  (cytosol)
   Genes: NAT2 [YGR147C]

589. Succinate dehydrogenase [ubiquinone] cytochrome b subunit, mitochondrial
   FAD_C27H33N9O15P2 + succinate_C4H6O4 <=> FADH2_C27H35N9O15P2 + fumarate_C4H4O4  (mitochondria)
   Genes: SDH3 [YKL141W]

590. Fumarate reductase
   FADH2_C27H35N9O15P2 + fumarate_C4H4O4 => FAD_C27H33N9O15P2 + succinate_C4H6O4  (mitochondria)
   Genes: OSM1 [YJR051W]

591. Succinate dehydrogenase [ubiquinone] cytochrome b subunit, mitochondrial
   FADH2_C27H35N9O15P2 + ubiquinone-9_C54H82O4 <=> FAD_C27H33N9O15P2 + ubiquinols_C14H20O4  (mitochondria)
   Genes: SDH3 [YKL141W]

592. Succinyl-CoA ligase [ADP-forming] subunit beta, mitochondrial
   ATP_C10H16N5O13P3 + coenzyme A_C21H36N7O16P3S + succinate_C4H6O4 <=> ADP_C10H15N5O10P2 + phosphate_H3O4P + succinyl-CoA_C25H40N7O19P3S  (mitochondria)
   Genes: LSC2 [YGR244C]

593. Succinyl-CoA ligase [ADP-forming] subunit alpha, mitochondrial
   ATP_C10H16N5O13P3 + coenzyme A_C21H36N7O16P3S + itaconate_C5H6O4 <=> ADP_C10H15N5O10P2 + itaconyl-CoA_C26H40N7O19P3S + phosphate_H3O4P  (mitochondria)
   Genes: LSC1 [YOR142W]

594. ATP synthase subunit alpha, mitochondrial
   ADP_C10H15N5O10P2 + phosphate_H3O4P => ATP_C10H16N5O13P3 + 3 H(+)  (mitochondria)
   Genes: ATP1 [YBL099W]

595. Asparaginyl-tRNA synthetase, mitochondrial
   ATP_C10H16N5O13P3 + L-aspartate_C4H7NO4 + transfer RNA => AMP_C10H14N5O7P + L-asparaginyl-tRNA(Asn) + diphosphate_H4O7P2  (mitochondria)
   Genes: SLM5 [YCR024C]

596. Adenylate kinase 2
   AMP_C10H14N5O7P + GTP_C10H16N5O14P3 <=> ADP_C10H15N5O10P2 + GDP_C10H15N5O11P2  (mitochondria)
   Genes: ADK2 [YER170W]

597. Adenylate kinase 2
   AMP_C10H14N5O7P + ITP_C10H15N4O14P3 <=> ADP_C10H15N5O10P2 + IDP_C10H14N4O11P2  (mitochondria)
   Genes: ADK2 [YER170W]

598. Phosphatidate cytidylyltransferase
   CTP_C9H16N3O14P3 + phosphatidate_C5H7O8PR2 <=> CDP-diacylglycerol_C14H19N3O15P2R2 + diphosphate_H4O7P2  (mitochondria)
   Genes: CDS1 [YBR029C]